EMBL GEMs Fusobacterium nucleatum subsp animalis 7 1: Transport, extracellular
Organism: Fusobacterium nucleatum subsp animalis 7 1
34 reactions and 19 genes.
The model file names no subsystems; reactions are grouped by the subsystem or pathway that their identifiers have in BiGG, VMH, KEGG or MetaCyc, so a group may be only a fragment of its pathway.

1. Acetoacetate transport via proton symport (ACACt2)
   Acetoacetate [extracellular space] + H+ [extracellular space] <=> Acetoacetate [cytosol] + H+ [cytosol]
   Genes: WP_008694348.1

2. Acetaldehyde reversible transport (ACALDt)
   Acetaldehyde [extracellular space] <=> Acetaldehyde [cytosol]
   Genes: none (spontaneous)

3. L alanine reversible transport via proton symport (ALAt2r)
   L-Alanine [extracellular space] + H+ [extracellular space] <=> L-Alanine [cytosol] + H+ [cytosol]
   Genes: WP_008699940.1 or WP_008701486.1 or WP_008702884.1

4. Alanine-Sodium symporter (ALAt4)
   L-Alanine [extracellular space] + Sodium [extracellular space] => L-Alanine [cytosol] + Sodium [cytosol]
   Genes: WP_008699940.1 or WP_008702884.1

5. L arganine reversible transport via proton symport (ARGt2r)
   L-Arginine [extracellular space] + H+ [extracellular space] => L-Arginine [cytosol] + H+ [cytosol]
   Genes: WP_008701154.1

6. Butyrate transport via proton symport, reversible (BUTt2r)
   Butyrate (n-C4:0) [extracellular space] + H+ [extracellular space] <=> Butyrate (n-C4:0) [cytosol] + H+ [cytosol]
   Genes: WP_008694348.1

7. Benzoate transport (diffusion) (BZt)
   Benzoate [extracellular space] <=> Benzoate [cytosol]
   Genes: none (spontaneous)

8. Lysine/Cadaverine antiporter (CADVt)
   1,5-Diaminopentane [cytosol] + H+ [extracellular space] + L-Lysine [extracellular space] => H+ [cytosol] + L-Lysine [cytosol] + 1,5-Diaminopentane [extracellular space]

9. LYStiDF (LYSt5r)
   L-Lysine [extracellular space] <=> L-Lysine [cytosol]

10. Choline transport via proton symport (CHLt2)
   Choline [extracellular space] + H+ [extracellular space] <=> Choline [cytosol] + H+ [cytosol]

11. Citrate transport via sodium symport (CITt4_1)
   Citrate [extracellular space] + Sodium [extracellular space] => Citrate [cytosol] + Sodium [cytosol]
   Genes: WP_008701372.1

12. Citrate transport via succinate antiport (CITt7)
   Succinate [cytosol] + Citrate [extracellular space] => Citrate [cytosol] + Succinate [extracellular space]

13. CO2 transporter via diffusion (CO2t)
   CO2 [extracellular space] <=> CO2 [cytosol]
   Genes: none (spontaneous)

14. Glyceraldehyde facilitated diffusion (GLYALDt)
   D-Glyceraldehyde [extracellular space] <=> D-Glyceraldehyde [cytosol]
   Genes: WP_008694315.1

15. Glycerol transport via channel (GLYCt)
   Glycerol [cytosol] <=> Glycerol [extracellular space]
   Genes: WP_008694315.1

16. Glycine reversible transport via proton symport (GLYt2r)
   Glycine [extracellular space] + H+ [extracellular space] <=> Glycine [cytosol] + H+ [cytosol]
   Genes: WP_008702884.1

17. Guanine reversible transport via proton symport (GUAt2r)
   Guanine [extracellular space] + H+ [extracellular space] => Guanine [cytosol] + H+ [cytosol]
   Genes: WP_005909467.1

18. H2O transport via diffusion (H2Ot)
   H2O [extracellular space] <=> H2O [cytosol]
   Genes: none (spontaneous)

19. H2St
   Hydrogen sulfide [extracellular space] <=> Hydrogen sulfide [cytosol]
   Genes: none (spontaneous)

20. Hypoxanthine reversible transport via proton symport (HXANt2r)
   H+ [extracellular space] + Hypoxanthine [extracellular space] => H+ [cytosol] + Hypoxanthine [cytosol]
   Genes: WP_005909467.1

21. Potassium reversible transport  via proton symport (Kt2r)
   H+ [extracellular space] + Potassium [extracellular space] => H+ [cytosol] + Potassium [cytosol]
   Genes: JY399_RS05405 or WP_008700450.1 or WP_008701286.1

22. Sodium proton antiporter  HNA is 11 (NAt3_1)
   Sodium [cytosol] + H+ [extracellular space] => H+ [cytosol] + Sodium [extracellular space]
   Genes: WP_005910893.1 or WP_008702642.1 or WP_017139900.1

23. Sodium proton antiporter (H:NA is 1.5) (NAt3_15)
   2 Sodium [cytosol] + 3 H+ [extracellular space] => 3 H+ [cytosol] + 2 Sodium [extracellular space]
   Genes: WP_005909633.1

24. Ammonia reversible transport (NH4t)
   Ammonium [extracellular space] <=> Ammonium [cytosol]
   Genes: none (spontaneous)

25. NMN permease (NMNP)
   NMN [extracellular space] => NMN [cytosol]

26. O2 transport  diffusion (O2t)
   O2 [extracellular space] <=> O2 [cytosol]
   Genes: none (spontaneous)

27. Pantothenate sodium symporter (PNTOt4)
   Sodium [extracellular space] + (R)-Pantothenate [extracellular space] <=> Sodium [cytosol] + (R)-Pantothenate [cytosol]
   Genes: WP_008700199.1

28. L proline reversible transport via proton symport (PROt2r)
   H+ [extracellular space] + L-Proline [extracellular space] <=> H+ [cytosol] + L-Proline [cytosol]
   Genes: WP_008701640.1

29. Na+/Proline-L symporter (PROt4)
   Sodium [extracellular space] + L-Proline [extracellular space] => Sodium [cytosol] + L-Proline [cytosol]
   Genes: WP_008701640.1

30. Putrescine/ornithine antiporter (PTRCORNt7)
   Ornithine [cytosol] + Putrescine [extracellular space] <=> Putrescine [cytosol] + Ornithine [extracellular space]

31. SO4t4 2 (SO4t4_2)
   2 Sodium [extracellular space] + Sulfate [extracellular space] => 2 Sodium [cytosol] + Sulfate [cytosol]
   Genes: WP_008702196.1

32. Spermidine transport out via proton antiport (SPMDt3)
   Spermidine [cytosol] + H+ [extracellular space] => H+ [cytosol] + Spermidine [extracellular space]

33. Uracil transport via facilated diffusion (URAt)
   Uracil [extracellular space] <=> Uracil [cytosol]
   Genes: WP_008700651.1

34. Urea transport via facilitate diffusion (UREAt)
   Urea [extracellular space] <=> Urea [cytosol]
   Genes: WP_008694315.1